Methylibium_0 (cgj-tang/MAMBO_MCMC_run): Arginine and proline metabolism
Organism: an organism or community that the file does not name
24 reactions and 20 genes.
The model file names no subsystems; reactions are grouped by the subsystem or pathway that their identifiers have in BiGG, VMH, KEGG or MetaCyc, so a group may be only a fragment of its pathway.

1. L-Arginine carboxy-lyase, EC 4.1.1.19
   L-Arginine + H+ → CO2 + Agmatine  (cytosol_0)
   Genes: kb|g.1421.peg.249

2. Agmatine amidinohydrolase, EC 3.5.3.11
   H2O + Agmatine → Urea + Putrescine  (cytosol_0)
   Genes: kb|g.1421.peg.39

3. N2-Acetyl-L-ornithine:2-oxoglutarate aminotransferase, EC 2.6.1.11
   2-Oxoglutarate + N-Acetylornithine ⇌ L-Glutamate + 2-Acetamido-5-oxopentanoate  (cytosol_0)
   Genes: kb|g.1421.peg.2062

4. ATP:L-glutamate 5-phosphotransferase, EC 2.7.2.11
   ATP + L-Glutamate + H+ ⇌ ADP + L-Glutamyl 5-phosphate  (cytosol_0)
   Genes: kb|g.1421.peg.3162

5. L-Glutamate-5-semialdehyde:NADP+ 5-oxidoreductase (phosphorylationg), EC 1.2.1.41
   NADPH + L-Glutamyl 5-phosphate → NADP + Phosphate + L-Glutamate5-semialdehyde  (cytosol_0)
   Genes: kb|g.1421.peg.1736

6. L-Glutamate 5-semialdehyde:NAD+ oxidoreductase, EC 1.2.1.88, 1.5.1.12
   H2O + NAD + L-Glutamate5-semialdehyde → NADH + L-Glutamate + 2 H+  (cytosol_0)
   Genes: kb|g.1421.peg.2717

7. L-Ornithine:2-oxo-acid aminotransferase, EC 2.6.1.13
   2-Oxoglutarate + Ornithine ⇌ L-Glutamate + L-Glutamate5-semialdehyde  (cytosol_0)
   Genes: kb|g.1421.peg.1599

8. Acetyl-CoA:L-glutamate N-acetyltransferase, EC 2.3.1.1
   Acetyl-CoA + L-Glutamate → CoA + H+ + N-Acetyl-L-glutamate  (cytosol_0)
   Genes: (kb|g.1421.peg.191) or (kb|g.1421.peg.1977) or (kb|g.1421.peg.481)

9. N2-Acetyl-L-ornithine:L-glutamate N-acetyltransferase, EC 2.3.1.35
   L-Glutamate + N-Acetylornithine ⇌ Ornithine + N-Acetyl-L-glutamate  (cytosol_0)
   Genes: kb|g.1421.peg.1977

10. L-Ornithine carboxy-lyase, EC 4.1.1.17
   Ornithine + H+ → CO2 + Putrescine  (cytosol_0)
   Genes: kb|g.1421.peg.249

11. L-Ornithine ammonia-lyase(cyclizing), EC 4.3.1.12
   Ornithine → NH3 + H+ + L-Proline  (cytosol_0)
   Genes: kb|g.1421.peg.727

12. L-Proline:NAD+ 5-oxidoreductase, EC 1.5.1.2
   NAD + L-Proline ⇌ NADH + H+ + 1-Pyrroline-5-carboxylate  (cytosol_0)
   Genes: kb|g.1421.peg.2606

13. Proline dehydrogenase, EC 1.5.99.8
   FAD + L-Proline ⇌ FADH2 + 1-Pyrroline-5-carboxylate  (cytosol_0)
   Genes: kb|g.1421.peg.2717

14. L-Proline:NADP+ 5-oxidoreductase, EC 1.5.1.2
   NADP + L-Proline ⇌ NADPH + H+ + 1-Pyrroline-5-carboxylate  (cytosol_0)
   Genes: kb|g.1421.peg.2606

15. L-Proline,2-oxoglutarate:oxygen oxidoreductase (4-hydroxylating), EC 1.14.11.2, 1.14.11.57
   O2 + 2-Oxoglutarate + L-Proline → CO2 + Succinate + trans-4-Hydroxy-L-proline  (cytosol_0)
   Genes: kb|g.1421.peg.1465

16. trans-4-Hydroxy-L-proline:NAD+ oxidoreductase, EC 1.5.-.-
   FAD + trans-4-Hydroxy-L-proline ⇌ FADH2 + 3-Hydroxy-L-1-pyrroline-5-carboxylate  (cytosol_0)
   Genes: kb|g.1421.peg.2717

17. Carbamoyl-phosphate:L-ornithine carbamoyltransferase, EC 2.1.3.3
   Ornithine + Carbamoylphosphate → Phosphate + 2 H+ + Citrulline  (cytosol_0)
   Genes: kb|g.1421.peg.2441

18. N2-Acetyl-L-ornithine amidohydrolase, EC 3.5.1.14, 3.5.1.16
   H2O + N-Acetylornithine ⇌ Acetate + Ornithine  (cytosol_0)
   Genes: kb|g.1421.peg.3714

19. ATP:N-acetyl-L-glutamate 5-phosphotransferase, EC 2.7.2.8
   ATP + H+ + N-Acetyl-L-glutamate ⇌ ADP + n-acetylglutamyl-phosphate  (cytosol_0)
   Genes: kb|g.1421.peg.3905

20. N-Acetyl-L-glutamate-5-semialdehyde:NADP+ 5-oxidoreductase, EC 1.2.1.38
   NADPH + n-acetylglutamyl-phosphate → NADP + Phosphate + 2-Acetamido-5-oxopentanoate  (cytosol_0)
   Genes: kb|g.1421.peg.3064

21. L-glutamate 5-semialdehyde dehydratase (spontaneous)
   L-Glutamate5-semialdehyde → H2O + H+ + 1-Pyrroline-5-carboxylate  (cytosol_0)
   Genes: unknown gene

22. 4-Guanidinobutanamide amidohydrolase, EC 3.5.1.4
   H2O + 4-Guanidinobutanamide → NH3 + 4-Guanidinobutanoate  (cytosol_0)
   Genes: kb|g.1421.peg.2855

23. Urea-1-carboxylate amidohydrolase, EC 3.5.1.54
   H2O + 3 H+ + Allophanate → 2 CO2 + 2 NH3  (cytosol_0)
   Genes: kb|g.1421.peg.3759

24. L-Arginine amidinohydrolase, EC 3.5.3.1
   H2O + L-Arginine → Ornithine + Urea  (cytosol_0)
   Genes: kb|g.1421.peg.331

Genes: kb|g.1421.peg.249, kb|g.1421.peg.2606, kb|g.1421.peg.2062, kb|g.1421.peg.2717, kb|g.1421.peg.2855, kb|g.1421.peg.1736, kb|g.1421.peg.727, kb|g.1421.peg.3162, kb|g.1421.peg.3759, kb|g.1421.peg.1599, kb|g.1421.peg.191, kb|g.1421.peg.1977, kb|g.1421.peg.481, kb|g.1421.peg.331, kb|g.1421.peg.3064, kb|g.1421.peg.2441, kb|g.1421.peg.3714, kb|g.1421.peg.3905, kb|g.1421.peg.1465, kb|g.1421.peg.39